Path2Models BMID000000142476: Carbon fixation in photosynthetic organisms
Organism: Myxococcus stipitatus (strain DSM 14675 / JCM 12634 / Mx s8)
17 reactions and 22 genes.
The model assigns no subsystems; reactions are grouped by the KEGG pathway of their KEGG reaction, so a group may be only a fragment of its pathway. Arrows are two-way because the pipeline did not curate directions.

1. D-fructose-1,6-bisphosphate D-glyceraldehyde-3-phosphate-lyase (glycerone-phosphate-forming) (MNXR2184_i), EC 4.1.2.13
   D-fructofuranose 1,6-bisphosphate(4-) <=> D-glyceraldehyde 3-phosphate + glycerone phosphate  (intracellular)
   Genes: MYSTI_00036

2. D-glyceraldehyde-3-phosphate:NAD+ oxidoreductase (phosphorylating) (MNXR2549_i), EC 1.2.1.12, 1.2.1.13, 1.2.1.59
   H(+) + NADH(2-) + 3-phosphonato-D-glyceroyl phosphate(4-) <=> D-glyceraldehyde 3-phosphate + NAD(+) + phosphate  (intracellular)
   Genes: MYSTI_03238

3. D-glyceraldehyde-3-phosphate aldose-ketose-isomerase (MNXR5115_i), EC 5.3.1.1
   glycerone phosphate <=> D-glyceraldehyde 3-phosphate  (intracellular)
   Genes: MYSTI_03240

4. Sedoheptulose-7-phosphate:D-glyceraldehyde-3-phosphate glycolaldehyde transferase (MNXR56324_i), EC 2.2.1.1
   sedoheptulose 7-phosphate(2-) + D-glyceraldehyde 3-phosphate <=> D-xylulose 5-phosphate(2-) + D-ribose 5-phosphate  (intracellular)
   Genes: MYSTI_01369 or MYSTI_01370 or MYSTI_06833 or MYSTI_08015

5. D-ribose-5-phosphate aldose-ketose-isomerase (MNXR55894_i), EC 5.3.1.20, 5.3.1.6
   D-ribulose 5-phosphate(2-) <=> D-ribose 5-phosphate  (intracellular)
   Genes: MYSTI_05225 or MYSTI_06062

6. D-Ribulose-5-phosphate 3-epimerase (MNXR4653_i), EC 5.1.3.1
   D-xylulose 5-phosphate(2-) <=> D-ribulose 5-phosphate(2-)  (intracellular)
   Genes: MYSTI_06917

7. D-Fructose 6-phosphate:D-glyceraldehyde-3-phosphate glycolaldehyde transferase (MNXR35646_i), EC 2.2.1.1
   D-xylulose 5-phosphate(2-) + D-erythrose 4-phosphate(2-) <=> D-glyceraldehyde 3-phosphate + beta-D-fructofuranose 6-phosphate(2-)  (intracellular)
   Genes: MYSTI_01369 or MYSTI_01370 or MYSTI_06833 or MYSTI_08015

8. D-glyceraldehyde-3-phosphate:NADP+ oxidoreductase (phosphorylating) (MNXR2550_i), EC 1.2.1.13, 1.2.1.59
   H(+) + 3-phosphonato-D-glyceroyl phosphate(4-) + NADPH <=> NADP(+) + D-glyceraldehyde 3-phosphate + phosphate  (intracellular)
   Genes: MYSTI_03238

9. (S)-malate:NADP+ oxidoreductase (MNXR3468_i), EC 1.1.1.299, 1.1.1.82
   H(+) + oxaloacetate + NADPH <=> NADP(+) + (S)-malate  (intracellular)
   Genes: MYSTI_04435

10. (S)-malate:NAD+ oxidoreductase (MNXR3464_i), EC 1.1.1.299, 1.1.1.37, 1.1.1.38
   H(+) + NADH(2-) + oxaloacetate <=> NAD(+) + (S)-malate  (intracellular)
   Genes: MYSTI_04435

11. D-Fructose-1,6-bisphosphate 1-phosphohydrolase (MNXR39683_i), EC 3.1.3.11
   H2O + D-fructofuranose 1,6-bisphosphate(4-) <=> beta-D-fructofuranose 6-phosphate(2-) + phosphate  (intracellular)
   Genes: MYSTI_04940 or MYSTI_02761 or MYSTI_03908 or MYSTI_07001

12. Sedoheptulose 1,7-bisphosphate D-glyceraldehyde-3-phosphate-lyase (MNXR2186_i), EC 4.1.2.-, 4.1.2.13
   D-erythrose 4-phosphate(2-) + glycerone phosphate <=> sedoheptulose 1,7-bisphosphate(4-)  (intracellular)
   Genes: MYSTI_00036

13. ATP:3-phospho-D-glycerate 1-phosphotransferase (MNXR4189_i), EC 2.7.2.3
   3-phosphonato-D-glyceroyl phosphate(4-) + ADP <=> 3-phospho-D-glycerate + ATP  (intracellular)
   Genes: MYSTI_03239

14. L-Alanine:2-oxoglutarate aminotransferase (MNXR32635_i), EC 2.6.1.2
   pyruvate + L-glutamate <=> 2-oxoglutarate + L-alanine zwitterion  (intracellular)
   Genes: MYSTI_00252 or MYSTI_03806 or MYSTI_00520 or MYSTI_04546

15. L-Aspartate:2-oxoglutarate aminotransferase (MNXR32641_i), EC 2.6.1.1
   oxaloacetate + L-glutamate <=> 2-oxoglutarate + L-aspartate(1-)  (intracellular)
   Genes: MYSTI_00520 or MYSTI_04546

16. phosphate:oxaloacetate carboxy-lyase (adding phosphate;phosphoenolpyruvate-forming) (MNXR4381_i), EC 4.1.1.31
   H(+) + oxaloacetate + phosphate <=> CO(2) + H2O + phosphoenolpyruvate  (intracellular)
   Genes: MYSTI_05026 or MYSTI_01286

17. ATP:oxaloacetate carboxy-lyase (transphosphorylating;phosphoenolpyruvate-forming) (MNXR4383_i), EC 4.1.1.49
   CO(2) + ADP + phosphoenolpyruvate <=> ATP + oxaloacetate  (intracellular)
   Genes: MYSTI_01286 or MYSTI_05026